AGORA2 Bilophila wadsworthia ATCC 49260: Glycolysis/gluconeogenesis
Organism: Bilophila wadsworthia ATCC 49260
24 reactions and 36 genes.

1. alcohol dehydrogenase (ethanol) (ALCD2x), EC 1.1.1.1, 1.1.1.71
   Ethanol + Nicotinamide adenine dinucleotide <=> Acetaldehyde + proton + Nicotinamide adenine dinucleotide - reduced  (cytosol)
   Genes: T370_RS0100760 or T370_RS0102105 or T370_RS0108880 or T370_RS0108995 or T370_RS0110745 or T370_RS0109340 or T370_RS0119110 or T370_RS0111020 or T370_RS0105100 or T370_RS0110250

2. Aldehyde Dehydrogenase (Acetaldehyde, NAD) (ALDD2x), EC 1.2.1.3, 1.2.1.5
   Acetaldehyde + Water + Nicotinamide adenine dinucleotide => Acetate + 2 proton + Nicotinamide adenine dinucleotide - reduced  (cytosol)
   Genes: T370_RS0110205

3. Acetate:CoA ligase (ADP-forming) (ACCOAL2), EC 6.2.1.13
   Acetate + ATP + Coenzyme A => Acetyl-CoA + ADP + hydrogenphosphate  (cytosol)
   Genes: T370_RS0121585 or T370_RS0114285

4. pyruvate dehydrogenase (dihydrolipoamide) reversible (PDHbr), EC 2.3.1.12
   S-Acetyldihydrolipoamide + Coenzyme A <=> Acetyl-CoA + dihydrolipoamide  (cytosol)
   Genes: T370_RS0100265

5. pyruvate dehydrogenase (dihydrolipoamide dehydrogenase) (PDHc), EC 1.8.1.4
   dihydrolipoamide + Nicotinamide adenine dinucleotide => proton + lipoamide + Nicotinamide adenine dinucleotide - reduced  (cytosol)
   Genes: T370_RS0118995 or (T370_RS0101270 or T370_RS0105790 or T370_RS0107920) or T370_RS0103310

6. Acetyl Coenzyme A Synthetase (ACS), EC 6.2.1.1
   Acetate + ATP + Coenzyme A => Acetyl-CoA + AMP + Diphosphate  (cytosol)

7. Enolase (ENO), EC 4.2.1.11
   D-Glycerate 2-phosphate <=> Water + Phosphoenolpyruvate  (cytosol)
   Genes: T370_RS0118395

8. Pyruvate Kinase (PYK), EC 2.7.1.40
   ADP + proton + Phosphoenolpyruvate => ATP + Pyruvate  (cytosol)
   Genes: T370_RS0115995

9. Pyruvate,phosphate dikinase. (PPDK), EC 2.7.9.1
   ATP + hydrogenphosphate + Pyruvate => AMP + proton + Phosphoenolpyruvate + Diphosphate  (cytosol)
   Genes: T370_RS0100635

10. aldose 1-epimerase (glucose), reversible (GALM1r), EC 5.1.3.3
   beta D-glucose <=> D-glucose  (cytosol)
   Genes: T370_RS0101675

11. Hexokinase (D-Glucose:ATP) (HEX1), EC 2.7.1.1, 2.7.1.2
   ATP + D-glucose => ADP + D-Glucose 6-phosphate + proton  (cytosol)
   Genes: T370_RS0100650

12. alpha-D-Glucose 6-phosphate ketol-isomerase (G6PI), EC 5.3.1.9
   D-Glucose 6-phosphate <=> beta-D-glucose 6-phosphate  (cytosol)
   Genes: T370_RS0116925

13. beta-D-Glucose 6-phosphate ketol-isomerase (G6PI3), EC 5.3.1.9
   beta-D-glucose 6-phosphate <=> D-Fructose 6-phosphate  (cytosol)
   Genes: T370_RS0116925

14. Pyrophosphate--fructose 6-phosphate 1-phosphotransferase, beta subunit (EC 2.7.1.90) (PFK(ppi))
   D-Fructose 6-phosphate + Diphosphate => D-Fructose 1,6-bisphosphate + proton + hydrogenphosphate  (cytosol)
   Genes: T370_RS0101850 or T370_RS0107430

15. Fructose-Bisphosphate Aldolase (FBA), EC 4.1.2.13
   D-Fructose 1,6-bisphosphate <=> Dihydroxyacetone phosphate + Glyceraldehyde 3-phosphate  (cytosol)
   Genes: T370_RS0101820 or T370_RS0118515

16. Triose-Phosphate Isomerase (TPI), EC 5.3.1.1
   Dihydroxyacetone phosphate <=> Glyceraldehyde 3-phosphate  (cytosol)
   Genes: T370_RS0118420

17. Glyceraldehyde-3-Phosphate Dehydrogenase (GAPD), EC 1.2.1.12, 1.2.1.59
   Glyceraldehyde 3-phosphate + Nicotinamide adenine dinucleotide + hydrogenphosphate <=> 3-Phospho-D-glyceroyl phosphate + proton + Nicotinamide adenine dinucleotide - reduced  (cytosol)
   Genes: T370_RS0118520 or T370_RS0111865

18. Phosphoglycerate Kinase (PGK), EC 2.7.2.3
   3-Phospho-D-glycerate + ATP <=> 3-Phospho-D-glyceroyl phosphate + ADP  (cytosol)
   Genes: T370_RS0100920

19. Fructose-Bisphosphatase (FBP), EC 3.1.3.11
   D-Fructose 1,6-bisphosphate + Water => D-Fructose 6-phosphate + hydrogenphosphate  (cytosol)
   Genes: T370_RS0117730 or T370_RS0107540

20. Glucose-6-Phosphate Isomerase (PGI), EC 5.3.1.9
   D-Glucose 6-phosphate <=> D-Fructose 6-phosphate  (cytosol)
   Genes: T370_RS0116925

21. Phosphoglucomutase (PGMT), EC 5.4.2.2, 5.4.2.5, 5.4.2.8
   D-Glucose 1-phosphate <=> D-Glucose 6-phosphate  (cytosol)

22. ATPD-glucose 6-phosphotransferase (HEXb), EC 2.7.1.1
   ATP + beta D-glucose => ADP + beta-D-glucose 6-phosphate + proton  (cytosol)
   Genes: T370_RS0100650

23. Phosphoglycerate Mutase (PGM), EC 5.4.2.1, 5.4.2.11, 5.4.2.12
   D-Glycerate 2-phosphate <=> 3-Phospho-D-glycerate  (cytosol)
   Genes: T370_RS0121435

24. D-Glyceraldehyde:NAD+ Oxidoreductase Ec:1.2.1.3 (r0392)
   D-Glyceraldehyde + Water + Nicotinamide adenine dinucleotide <=> D-glycerate + 2 proton + Nicotinamide adenine dinucleotide - reduced  (cytosol)
   Genes: T370_RS0110205

Genes: T370_RS0121585, T370_RS0114285, T370_RS0100760, T370_RS0102105, T370_RS0108880, T370_RS0108995, T370_RS0110745, T370_RS0109340, T370_RS0119110, T370_RS0111020, T370_RS0105100, T370_RS0110250, T370_RS0110205, T370_RS0118395, T370_RS0101820, T370_RS0118515, T370_RS0117730, T370_RS0107540, T370_RS0116925, T370_RS0101675, T370_RS0118520, T370_RS0111865, T370_RS0100650, T370_RS0100265, T370_RS0118995, T370_RS0101270, T370_RS0105790, T370_RS0107920, T370_RS0103310, T370_RS0101850, T370_RS0107430, T370_RS0100920, T370_RS0121435, T370_RS0100635, T370_RS0115995, T370_RS0118420